# Porphyrin metabolism - Salmonella enterica subsp. enterica serovar Agona SL483
KEGG pathway sea00860
Organism: Salmonella enterica subsp. enterica serovar Agona SL483 (Prokaryotes > Bacteria > Enterobacteria > Salmonella)
Derived from the reference map by orthology, which does not show that the pathway is active here.
Class: Metabolism > Metabolism of cofactors and vitamins

Porphyrins are a group of chemical compounds with the backbone ring structure consisting of four linked pyrrole units. Metal complexes of porphyrins, as well as those of corrinoids with the one-carbon shorter ring structure, play important biological roles. They include iron-containing heme, magnesium-containing chlorophyll, nickel-containing coenzyme F430 and cobalt-containing cobamide (such as vitamin B12 coenzyme) as shown in this map.

## Heme biosynthesis, plants and bacteria, glutamate => heme (module M00121, complete in this genome)
1) L-Glutamate => L-Glutamyl-tRNA(Glu). tRNA(Glu) + L-Glutamate + ATP <=> L-Glutamyl-tRNA(Glu) + Diphosphate + AMP (R05578, EC 6.1.1.17). Catalysed by glutamyl-tRNA synthetase: gltX (SeAg_B2558).
2) L-Glutamyl-tRNA(Glu) => (S)-4-Amino-5-oxopentanoate. L-Glutamyl-tRNA(Glu) + NADPH + H+ <=> (S)-4-Amino-5-oxopentanoate + tRNA(Glu) + NADP+ (R04109, EC 1.2.1.70). Catalysed by glutamyl-tRNA reductase: hemA (SeAg_B1362).
3) (S)-4-Amino-5-oxopentanoate => 5-Aminolevulinate. 5-Aminolevulinate <=> (S)-4-Amino-5-oxopentanoate (R02272, EC 5.4.3.8). Catalysed by glutamate-1-semialdehyde 2,1-aminomutase: hemL (SeAg_B0239).
4) 5-Aminolevulinate => Porphobilinogen. 2 5-Aminolevulinate <=> Porphobilinogen + 2 H2O (R00036, EC 4.2.1.24). Catalysed by porphobilinogen synthase: hemB (SeAg_B0406).
5) Porphobilinogen => Hydroxymethylbilane. 4 Porphobilinogen + H2O <=> Hydroxymethylbilane + 4 Ammonia (R00084, EC 2.5.1.61). Catalysed by hydroxymethylbilane synthase: hemC (SeAg_B4166).
6) Hydroxymethylbilane => Uroporphyrinogen III. Hydroxymethylbilane <=> Uroporphyrinogen III + H2O (R03165, EC 4.2.1.75). Catalysed by uroporphyrinogen-III synthase: hemD (SeAg_B4165).
7) Uroporphyrinogen III => Coproporphyrinogen III. Uroporphyrinogen III <=> Coproporphyrinogen III + 4 CO2 (R03197, EC 4.1.1.37). Catalysed by uroporphyrinogen decarboxylase: hemE (SeAg_B4411).
8) Coproporphyrinogen III => Protoporphyrinogen IX. Coproporphyrinogen III + Oxygen <=> Protoporphyrinogen IX + 2 CO2 + 2 H2O (R03220, EC 1.3.3.3). Catalysed by coproporphyrinogen III oxidase: hemF (SeAg_B2596). Alternatively: Coproporphyrinogen III + 2 S-Adenosyl-L-methionine <=> Protoporphyrinogen IX + 2 CO2 + 2 L-Methionine + 2 5'-Deoxyadenosine (R06895, EC 1.3.98.3). Catalysed by oxygen-independent coproporphyrinogen III oxidase: hemN (SeAg_B4236), SeAg_B4243.
9) Protoporphyrinogen IX => Protoporphyrin. Protoporphyrinogen IX + 3 Quinone <=> Protoporphyrin + 3 Hydroquinone (R09489, EC 1.3.5.3). Catalysed by menaquinone-dependent protoporphyrinogen oxidase: hemG (SeAg_B4217).
10) Protoporphyrin => Heme. Protoporphyrin + Fe2+ <=> Heme + 2 H+ (R00310, EC 4.98.1.1). Catalysed by protoporphyrin/coproporphyrin ferrochelatase: hemH (SeAg_B0535).

## Cobalamin biosynthesis, cobyrinate a,c-diamide => cobalamin (module M00122, complete in this genome)
1) Cob(II)yrinate a,c diamide => Adenosyl cobyrinate a,c diamide. 2 ATP + 2 Cob(II)yrinate a,c diamide + [Reduced NADPH---hemoprotein reductase] <=> 2 Triphosphate + 2 Adenosyl cobyrinate a,c diamide + [Oxidized NADPH---hemoprotein reductase] (R12184, EC 2.5.1.17). Catalysed by cob(I)alamin adenosyltransferase: cobO (SeAg_B1428).
2) Adenosyl cobyrinate a,c diamide => Adenosyl cobyrinate hexaamide. Adenosyl cobyrinate a,c diamide + 4 L-Glutamine + 4 ATP + 4 H2O <=> Adenosyl cobyrinate hexaamide + 4 L-Glutamate + 4 Orthophosphate + 4 ADP (R05225, EC 6.3.5.10). Catalysed by adenosylcobyric acid synthase: cobQ (SeAg_B2141).
3) Adenosyl cobyrinate hexaamide => Adenosyl cobinamide. ATP + Adenosyl cobyrinate hexaamide + (R)-1-Aminopropan-2-ol <=> ADP + Orthophosphate + Adenosyl cobinamide (R07302, EC 6.3.1.10). Catalysed by adenosylcobinamide-phosphate synthase: cobD (SeAg_B2156).
4) Adenosyl cobinamide => Adenosyl cobinamide phosphate. Adenosyl cobinamide + ATP <=> Adenosyl cobinamide phosphate + ADP (R05221, EC 2.7.1.156). Catalysed by adenosylcobinamide kinase / adenosylcobinamide-phosphate guanylyltransferase: SeAg_B2140. Alternatively: Adenosyl cobinamide + GTP <=> Adenosyl cobinamide phosphate + GDP (R06558, EC 2.7.1.156). Catalysed by adenosylcobinamide kinase / adenosylcobinamide-phosphate guanylyltransferase: SeAg_B2140.
  Alternative to steps 3-4: Adenosyl cobyrinate hexaamide => Adenosyl cobinamide phosphate. Adenosyl cobyrinate hexaamide + D-1-Aminopropan-2-ol O-phosphate + ATP <=> Adenosyl cobinamide phosphate + ADP + Orthophosphate (R06529, EC 6.3.1.10). Catalysed by adenosylcobinamide-phosphate synthase: cobD.
5) Adenosyl cobinamide phosphate => Adenosine-GDP-cobinamide. Adenosyl cobinamide phosphate + GTP <=> Adenosine-GDP-cobinamide + Diphosphate (R05222, EC 2.7.7.62). Catalysed by adenosylcobinamide kinase / adenosylcobinamide-phosphate guanylyltransferase: SeAg_B2140.
6) New starting compound: Dimethylbenzimidazole => N1-(5-Phospho-alpha-D-ribosyl)-5,6-dimethylbenzimidazole. Nicotinate D-ribonucleotide + Dimethylbenzimidazole <=> Nicotinate + N1-(5-Phospho-alpha-D-ribosyl)-5,6-dimethylbenzimidazole + H+ (R04148, EC 2.4.2.21). Catalysed by nicotinate-nucleotide--dimethylbenzimidazole phosphoribosyltransferase: cobT (SeAg_B2138).
7) N1-(5-Phospho-alpha-D-ribosyl)-5,6-dimethylbenzimidazole => alpha-Ribazole. N1-(5-Phospho-alpha-D-ribosyl)-5,6-dimethylbenzimidazole + H2O <=> alpha-Ribazole + Orthophosphate (R04594, EC 3.1.3.73). Catalysed by alpha-ribazole phosphatase: cobC (SeAg_B0686).
8) Adenosine-GDP-cobinamide + alpha-Ribazole => Cobamide coenzyme. Cobamide coenzyme + GMP <=> Adenosine-GDP-cobinamide + alpha-Ribazole (R05223, EC 2.7.8.26). Catalysed by adenosylcobinamide-GDP ribazoletransferase: cobS (SeAg_B2139).

## Siroheme biosynthesis, glutamyl-tRNA => siroheme (module M00846, complete in this genome)
1) L-Glutamyl-tRNA(Glu) => (S)-4-Amino-5-oxopentanoate. Reaction R04109 (hemA), as in step 2 of module M00121.
2) (S)-4-Amino-5-oxopentanoate => 5-Aminolevulinate. Reaction R02272 (hemL), as in step 3 of module M00121.
3) 5-Aminolevulinate => Porphobilinogen. Reaction R00036 (hemB), as in step 4 of module M00121.
4) Porphobilinogen => Hydroxymethylbilane. Reaction R00084 (hemC), as in step 5 of module M00121.
5) Hydroxymethylbilane => Uroporphyrinogen III. Reaction R03165 (hemD), as in step 6 of module M00121.
6) Uroporphyrinogen III => Precorrin 2. 2 S-Adenosyl-L-methionine + Uroporphyrinogen III <=> 2 S-Adenosyl-L-homocysteine + Precorrin 2 (R03194, EC 2.1.1.107). Catalysed by uroporphyrin-III C-methyltransferase / precorrin-2 dehydrogenase / sirohydrochlorin ferrochelatase: SeAg_B3675; uroporphyrin-III C-methyltransferase: SeAg_B4164.
7) Precorrin 2 => Sirohydrochlorin. Precorrin 2 + NAD+ <=> Sirohydrochlorin + NADH + H+ (R03947, EC 1.3.1.76). Catalysed by uroporphyrin-III C-methyltransferase / precorrin-2 dehydrogenase / sirohydrochlorin ferrochelatase: SeAg_B3675.
8) Sirohydrochlorin => Siroheme. Siroheme + 2 H+ <=> Fe2+ + Sirohydrochlorin (R02864, EC 4.99.1.4). Catalysed by uroporphyrin-III C-methyltransferase / precorrin-2 dehydrogenase / sirohydrochlorin ferrochelatase: SeAg_B3675.

## Cobalamin biosynthesis, anaerobic, uroporphyrinogen III => sirohydrochlorin => cobyrinate a,c-diamide (module M00924, partly present)
1) Uroporphyrinogen III => Precorrin 2. Reaction R03194 (SeAg_B3675, SeAg_B4164), as in step 6 of module M00846.
2) Precorrin 2 => Sirohydrochlorin. Reaction R03947 (SeAg_B3675), as in step 7 of module M00846.
3) Sirohydrochlorin => Cobalt-sirohydrochlorin. Sirohydrochlorin + Cobalt ion <=> Cobalt-sirohydrochlorin + 2 H+ (R05807, EC 4.99.1.3). Catalysed by sirohydrochlorin cobaltochelatase: SeAg_B2147.
4) Cobalt-sirohydrochlorin => Cobalt-factor III. Cobalt-sirohydrochlorin + S-Adenosyl-L-methionine <=> Cobalt-factor III + S-Adenosyl-L-homocysteine (R05808, EC 2.1.1.151). Catalysed by precorrin-2/cobalt-factor-2 C20-methyltransferase: cobI (SeAg_B2146).
5) Cobalt-factor III => Cobalt-precorrin 4. S-Adenosyl-L-methionine + Cobalt-factor III + Reduced acceptor <=> S-Adenosyl-L-homocysteine + Cobalt-precorrin 4 + Acceptor (R11580, EC 2.1.1.272). Catalysed by precorrin-3B C17-methyltransferase / cobalt-factor III methyltransferase: cobJ (SeAg_B2149).
6) Cobalt-precorrin 4 => Cobalt-precorrin 5A. Cobalt-precorrin 4 + S-Adenosyl-L-methionine <=> Cobalt-precorrin 5A + S-Adenosyl-L-homocysteine (R05810, EC 2.1.1.271). Catalysed by precorrin-4/cobalt-precorrin-4 C11-methyltransferase: cobM (SeAg_B2151).
7) Cobalt-precorrin 5A => Cobalt-precorrin 5B. Cobalt-precorrin 5A + H2O <=> Cobalt-precorrin 5B + Acetaldehyde (R07772, EC 3.7.1.12). Catalysed by cobalt-precorrin 5A hydrolase: SeAg_B2150.
8) Cobalt-precorrin 5B => Cobalt-precorrin 6. Cobalt-precorrin 5B + S-Adenosyl-L-methionine <=> Cobalt-precorrin 6 + S-Adenosyl-L-homocysteine (R07773, EC 2.1.1.195). Catalysed by cobalt-precorrin-5B (C1)-methyltransferase: cbiD (SeAg_B2154).
9) Cobalt-precorrin 6 => Cobalt-dihydro-precorrin 6. Cobalt-precorrin 6 + NADH + H+ <=> Cobalt-dihydro-precorrin 6 + NAD+ (R05812, EC 1.3.1.106). Catalysed by precorrin-6A/cobalt-precorrin-6A reductase: cobK (SeAg_B2148).
10) Cobalt-dihydro-precorrin 6 => Cobalt-precorrin 7. Cobalt-dihydro-precorrin 6 + S-Adenosyl-L-methionine <=> Cobalt-precorrin 7 + S-Adenosyl-L-homocysteine + CO2 (R07774, EC 2.1.1.196). Catalysed by cobalt-precorrin-6B (C15)-methyltransferase: SeAg_B2152.
11) Cobalt-precorrin 7 => Cobalt-precorrin 8. Cobalt-precorrin 7 + S-Adenosyl-L-methionine <=> Cobalt-precorrin 8 + S-Adenosyl-L-homocysteine (R07775, EC 2.1.1.289). Catalysed by cobalt-precorrin-7 (C5)-methyltransferase: cbiE (SeAg_B2153).
12) Cobalt-precorrin 8 <=> Cobyrinate (R05814, EC 5.4.99.60). Catalysed by precorrin-8X/cobalt-precorrin-8 methylmutase: SeAg_B2155.
13) Cobyrinate => Cob(II)yrinate a,c diamide. Cobyrinate + 2 L-Glutamine + 2 ATP + 2 H2O <=> Cob(II)yrinate a,c diamide + 2 L-Glutamate + 2 ADP + 2 Orthophosphate (R05815, EC 6.3.5.11). Catalysed by cobyrinic acid a,c-diamide synthase: cobB (SeAg_B2157).

## Cobalamin biosynthesis, aerobic, uroporphyrinogen III => precorrin 2 => cobyrinate a,c-diamide (module M00925, partly present)
1) Uroporphyrinogen III => Precorrin 2. Reaction R03194 (SeAg_B3675, SeAg_B4164), as in step 6 of module M00846.
2) Precorrin 2 => Precorrin 3A. S-Adenosyl-L-methionine + Precorrin 2 <=> S-Adenosyl-L-homocysteine + Precorrin 3A + H+ (R03948, EC 2.1.1.130). Catalysed by precorrin-2/cobalt-factor-2 C20-methyltransferase: cobI.
3) Precorrin 3A => Precorrin 3B. Reaction R05217. No gene is listed for this step.
4) Precorrin 3B => Precorrin 4. S-Adenosyl-L-methionine + Precorrin 3B <=> S-Adenosyl-L-homocysteine + Precorrin 4 (R05180, EC 2.1.1.131). Catalysed by precorrin-3B C17-methyltransferase / cobalt-factor III methyltransferase: cobJ.
5) Precorrin 4 => Precorrin 5. S-Adenosyl-L-methionine + Precorrin 4 <=> S-Adenosyl-L-homocysteine + Precorrin 5 (R05181, EC 2.1.1.133). Catalysed by precorrin-4/cobalt-precorrin-4 C11-methyltransferase: cobM.
6) Precorrin 5 => Precorrin 6X. Reaction R05219. No gene is listed for this step.
7) Precorrin 6X => Precorrin 6Y. Precorrin 6Y + NADP+ <=> Precorrin 6X + NADPH + H+ (R05150, EC 1.3.1.54). Catalysed by precorrin-6A/cobalt-precorrin-6A reductase: cobK.
8) Precorrin 6Y => Precorrin 8X. Reaction R05149. No gene is listed for this step.
9) Precorrin 8X <=> Hydrogenobyrinate (R05177, EC 5.4.99.61). Catalysed by precorrin-8X/cobalt-precorrin-8 methylmutase: SeAg_B2155.
10) Hydrogenobyrinate => Hydrogenobyrinate a,c diamide. Hydrogenobyrinate + 2 L-Glutamine + 2 ATP + 2 H2O <=> Hydrogenobyrinate a,c diamide + 2 Orthophosphate + 2 L-Glutamate + 2 ADP (R05224, EC 6.3.5.9). Catalysed by cobyrinic acid a,c-diamide synthase: cobB.
11) Hydrogenobyrinate a,c diamide => Cob(II)yrinate a,c diamide. Reaction R05227. No gene is listed for this step.

## Further reactions
  Coproporphyrin III => Fe-coproporphyrin III. Fe-coproporphyrin III + 2 H+ <=> Coproporphyrin III + Fe2+ (R11329, EC 4.99.1.9). Catalysed by protoporphyrin/coproporphyrin ferrochelatase: hemH.
  Cob(I)yrinate a,c diamide => Adenosyl cobyrinate a,c diamide. Cob(I)yrinate a,c diamide + ATP <=> Adenosyl cobyrinate a,c diamide + Triphosphate (R05220, EC 2.5.1.17). Catalysed by cob(I)alamin adenosyltransferase: cobO.
  Uroporphyrinogen I => Coproporphyrinogen I. Uroporphyrinogen I <=> Coproporphyrinogen I + 4 CO2 (R04972, EC 4.1.1.37). Catalysed by uroporphyrinogen decarboxylase: hemE.
  Fe2+ => Fe3+. Oxygen + 4 Fe2+ + 4 H+ <=> 4 Fe3+ + 2 H2O (R00078, EC 1.16.3.1). Catalysed by bacterioferritin: bfr (SeAg_B3639).
  Heme => Heme O. Heme + H2O + trans,trans-Farnesyl diphosphate <=> Heme O + Diphosphate (R07411, EC 2.5.1.141). Catalysed by heme o synthase: cyoE (SeAg_B0478).
  Cob(I)alamin => Cobamide coenzyme. ATP + Cob(I)alamin <=> Triphosphate + Cobamide coenzyme (R01492, EC 2.5.1.154, 2.5.1.17). Catalysed by ethanolamine utilization cobalamin adenosyltransferase: eutT (SeAg_B2612); cob(I)alamin adenosyltransferase: cobO.
  L-Threonine => L-Threonine O-3-phosphate. L-Threonine + ATP <=> L-Threonine O-3-phosphate + ADP (R06531, EC 2.7.1.177). Catalysed by L-threonine kinase: SeAg_B2181.
  L-Threonine O-3-phosphate => D-1-Aminopropan-2-ol O-phosphate. L-Threonine O-3-phosphate <=> D-1-Aminopropan-2-ol O-phosphate + CO2 (R06530, EC 4.1.1.81). Catalysed by threonine-phosphate decarboxylase: cobD (SeAg_B0687).
  Cobinamide => Adenosyl cobinamide. ATP + Cobinamide <=> Triphosphate + Adenosyl cobinamide (R07268, EC 2.5.1.17). Catalysed by cob(I)alamin adenosyltransferase: cobO.

## Modules complete in this genome
  Heme biosynthesis, plants and bacteria, glutamate => heme (M00121)
  Cobalamin biosynthesis, cobyrinate a,c-diamide => cobalamin (M00122)
  Siroheme biosynthesis, glutamyl-tRNA => siroheme (M00846)
